AGORA2 Bacillus atrophaeus 1013 1: Lysine metabolism
Organism: Bacillus atrophaeus 1013 1
13 reactions and 22 genes.

- N2-Acetyl-L-aminoadipyl-delta-phosphate + NADPH → N2-Acetyl-L-aminoadipate semialdehyde + NADP+ + phosphate in the cytosol. Lysine biosynthesis AAA pathway 2/AcetylCoA to Lysine, encoded by BATR131_RS06255 or WP_003328886.1.
- H2O + Lysopine + NADP+ ⇌ H+ + L-lysine + NADPH + Pyruvate in the cytosol. N2-(D-1-carboxylethyl)-L-lysine:NADP+ oxidoreductase (L-lysine-forming), encoded by BATR131_RS18160 or WP_003325531.1 or WP_003327412.1 or WP_003326001.1 or BATR131_RS09495.
- L-lysine ⇌ (3S)-3,6-Diaminohexanoate in the cytosol. Lysine 2,3-aminomutase (EC 5.4.3.2), encoded by WP_003325749.1 or BATR131_RS17130.
- H+ + L-lysine → 1,5-Diaminopentane + CO2 in the cytosol. lysine decarboxylase (EC 4.1.1.18), encoded by AAHT65_RS14735 [WP_003329126.1] or BATR131_RS05190.
- L-Aspartate 4-semialdehyde + Pyruvate ⇌ 4-hydroxy-tetrahydrodipicolinate + H2O + H+ in the cytosol. 4-hydroxy-tetrahydrodipicolinate synthase, encoded by 723888.3.1314.peg or 723888.3.2333.peg.
- 4-hydroxy-tetrahydrodipicolinate + H+ + NADH ⇌ H2O + NAD+ + 2,3,4,5-Tetrahydrodipicolinate in the cytosol. 4-hydroxy-tetrahydrodipicolinate reductase, encoded by 723888.3.2221.peg.
- L-glutamate + H2O + H+ + 2,3,4,5-Tetrahydrodipicolinate → LL-2,6-Diaminoheptanedioate + 2-Oxoglutarate in the cytosol. L,L-diaminopimelate aminotransferase (irreversible), encoded by 723888.3.1046.peg.
- LL-2,6-Diaminoheptanedioate ⇌ meso-2,6-Diaminoheptanedioate in the cytosol. diaminopimelate epimerase (EC 5.1.1.7), encoded by WP_003327106.1 or BATR131_RS07320.
- meso-2,6-Diaminoheptanedioate + H+ → CO2 + L-lysine in the cytosol. diaminopimelate decarboxylase (EC 4.1.1.20), encoded by 723888.3.1801_21.peg.
- 2-Oxoglutarate + N6-Acetyl-LL-2,6-diaminoheptanedioate ⇌ N Acetyl L 2 amino 6 oxopimelate + L-glutamate in the cytosol. Acetyl-L,L-diaminopimelate aminotransferase (EC 2.6.1.-), encoded by 723888.3.1047.peg.
- D-lysine ⇌ 2,5-Diaminohexanoate in the cytosol. D-2,6-Diaminohexanoic acid 5,6-aminomutase, encoded by AAHT65_RS11515 [WP_013390445.1].
- H2O + N6-Acetyl-LL-2,6-diaminoheptanedioate → LL-2,6-Diaminoheptanedioate + Acetate in the cytosol. N-acetyl-L,L-diaminopimelate deacetylase irreversible, encoded by 723888.3.1546_17.peg.
- 2-Oxocarboxylate + D-lysine ⇌ 6-amino-2-oxohexanoic acid + D-Amino acid + H+ in the cytosol. D-Lysine:2-oxocarboxylate aminotransferase, encoded by WP_003327785.1.